Lactobacillus paracasei subsp. paracasei ATCC 25302 (Tjmoutinho/Lactobacillus): Glyoxylate and dicarboxylate metabolism
Organism: Lacticaseibacillus paracasei subsp. paracasei ATCC 25302 = DSM 5622 = JCM 8130
7 reactions and 8 genes.
The model file names no subsystems; reactions are grouped by the subsystem or pathway that their identifiers have in BiGG, VMH, KEGG or MetaCyc, so a group may be only a fragment of its pathway.

1. glycine synthase, EC 1.4.4.2, 1.8.1.4, 2.1.2.10
   NAD + Glycine + Tetrahydrofolate ⇌ NADH + CO2 + NH3 + 5-10-Methylenetetrahydrofolate  (cytosol)
   Genes: 525337_._3_._peg_._745

2. 4-hydroxy-2-oxoglutarate glyoxylate-lyase (pyruvate-forming), EC 4.1.3.16, 4.1.3.42
   4-Hydroxy-2-oxoglutarate ⇌ Pyruvate + Glyoxalate  (cytosol)
   Genes: 525337_._3_._peg_._2112 or 525337_._3_._peg_._2113

3. Glycolate:NADP+ oxidoreductase, EC 1.1.1.26, 1.1.1.79
   NADP + Glycolate ⇌ NADPH + Glyoxalate + H+  (cytosol)
   Genes: 525337_._3_._peg_._2681 and 525337_._3_._peg_._2681

4. Glycolate:NAD+ oxidoreductase, EC 1.1.1.26, 1.1.1.29, 1.1.99.14
   NAD + Glycolate ⇌ NADH + Glyoxalate + H+  (cytosol)
   Genes: (525337_._3_._peg_._2681 and 525337_._3_._peg_._2681) or 525337_._3_._peg_._2681

5. 2-Phosphoglycolate phosphohydrolase, EC 3.1.3.18
   H2O + 2-Phosphoglycolate → Phosphate + Glycolate  (cytosol)
   Genes: 525337_._3_._peg_._2473

6. hydroxypyruvate carboxy-lyase (glycolaldehyde-forming), EC 4.1.1.40
   H+ + Hydroxypyruvate ⇌ CO2 + Glycolaldehyde  (cytosol)
   Genes: 525337_._3_._peg_._249 or 525337_._3_._peg_._250

7. glycolaldehyde:NAD+ oxidoreductase, EC 1.2.1.21
   H2O + NAD + Glycolaldehyde → NADH + 2 H+ + Glycolate  (cytosol)
   Genes: 525337_._3_._peg_._1392